L-homoserine biosynthesis in an organism or community that the file does not name
Subsystem of bin_140 (David-Lee86/min-com-choc), a genome-scale metabolic model of an organism or community that the file does not name. It holds 3 reactions and 5 genes.

reaction | equation | compartment | EC | gene rule | PMID
ASPARTATEKIN-RXN: ATP:L-aspartate 4-phosphotransferase | L-aspartate + ATP -> L-aspartyl-4-phosphate + ADP | cytosol | - | (bin_140_contig12_7606_8010_+) or (bin_140_contig12_7031_7516_+) or (bin_140_contig12_6672_6938_+) | -
ASPARTATE-SEMIALDEHYDE-DEHYDROGENASE-RXN: L-Aspartate-4-semialdehyde:NADP+ oxidoreductase (phosphorylating) | L-aspartate 4-semialdehyde + phosphate + NADP+ <-> L-aspartyl-4-phosphate + NADPH + H+ | cytosol | - | (bin_140_contig13_4285_4542_-) or (bin_140_contig13_3479_4288_-) | -
HOMOSERDEHYDROG-RXN: L-Homoserine:NAD+ oxidoreductase | L-aspartate 4-semialdehyde + NAD(P)H + H+ -> L-homoserine + NAD(P)+ | cytosol | - | - | -